1496.5995.PATRIC.KEGGprot.bhi (csbl/cdifficile_diet_interactions): Peptidoglycan biosynthesis
Organism: an organism or community that the file does not name
8 reactions and 10 genes.
The model file names no subsystems; reactions are grouped by the subsystem or pathway that their identifiers have in BiGG, VMH, KEGG or MetaCyc, so a group may be only a fragment of its pathway.
Gene identifiers with a prefix, such as dsf:UWK_01734, appear to be sequence matches in KEGG and can belong to other species.

1. Udp-N-Acetylmuramoyl-L-Alanyl-D-Glutamyl-L-Lysine:Alanyl-D-Alanine Ligase (Adp-Forming) (rxn03140_c), EC 6.3.2.10
   UDP-N-acetylmuramoyl-L-alanyl-D-glutamyl-L-lysine + ATP + Ala-Ala <-> UDP-N-acetylmuramoyl-L-alanyl-D-glutamyl-L-lysyl-D-alanyl-D-alanine + ADP + Phosphate + H+  (cytosol)
   Genes: dsf:UWK_01734 or cdf:CD630_26550 or halk:CUU95_12670 or thu:AC731_011185

2. Undecaprenyl-diphosphate phosphohydrolase (rxn03901_c), EC 3.6.1.27
   Bactoprenyl diphosphate + H2O -> Undecaprenylphosphate + Phosphate + 2 H+  (cytosol)
   Genes: pdc:CDIF630_03270 or cdf:CD630_13320 or cari:FNU76_10650

3. Udpmurac(Oyl-L-Ala-D-Gamma-Glu-L-Lys-D-Ala-D-Ala):Undecaprenyl-Phosphate Phospho-N-Acetylmuramoyl-Pentapeptide-Transferase (rxn03903_c), EC 2.7.8.13
   UDPMurAc(oyl-L-Ala-D-gamma-Glu-L-Lys-D-Ala-D-Ala) + Undecaprenylphosphate <-> MurAc(oyl-L-Ala-D-gamma-Glu-L-Lys-D-Ala-D-Ala)-diphospho- undecaprenol + UMP  (cytosol)
   Genes: pdc:CDIF630_02908

4. Udp-N-Acetylmuramoyl-L-Alanyl-Gamma-D-Glutamyl-Meso-2,6-Diaminopimeloyl-D-Alanyl-D-Alanine:Undecaprenyl-Phosphate Phospho-N-Acetylmuramoyl-Pentapeptide-Transferase (rxn03904_c), EC 2.7.8.13
   Undecaprenylphosphate + UDP-N-acetylmuramoyl-L-alanyl-D-glutamyl-6-carboxy-L-lysyl-D-alanyl- D-alanine <-> UMP + Undecaprenyl-diphospho-N-acetylmuramoyl-L-alanyl-D-glutamyl-meso-2-6-diaminopimeloyl-D-alanyl-D-alanine  (cytosol)
   Genes: pdc:CDIF630_02908

5. Udp-N-Acetyl-D-Glucosamine:Undecaprenyl-Diphospho-N-Acetylmuramoyl-L-Alanyl-Gamma-D-Glutamyl-Meso-2,6-Diaminopimeloyl-D-Alanyl-D-Alanine 4-Beta-N-Acetylglucosaminlytransferase (rxn03408_c), EC 2.4.1.227
   Undecaprenyl-diphospho-N-acetylmuramoyl-L-alanyl-D-glutamyl-meso-2-6-diaminopimeloyl-D-alanyl-D-alanine + UDP-N-acetylglucosamine <-> Undecaprenyl-diphospho-N-acetylmuramoyl--N-acetylglucosamine-L-ala-D-glu-meso-2-6-diaminopimeloyl-D-ala-D-ala + UDP  (cytosol)
   Genes: pdc:CDIF630_02905 or lxy:O159_16300

6. Udp-N-Acetyl-D-Glucosamine:N-Acetyl-Alpha-D-Muramyl(Oyl-L-Ala-Gamma-D-Glu-L-Lys-D-Ala-D-Ala)-Diphosphoundecaprenol 4-Beta-N-Acetylglucosaminlytransferase (rxn03933_c), EC 2.4.1.227
   MurAc(oyl-L-Ala-D-gamma-Glu-L-Lys-D-Ala-D-Ala)-diphospho- undecaprenol + UDP-N-acetylglucosamine <-> Undecaprenyl-diphospho-N-acetylmuramoyl-(N-acetylglucosamine)-L-alanyl-gamma-D-glutamyl-L-lysyl-D-alanyl-D-alanine + UDP  (cytosol)
   Genes: pdc:CDIF630_02905 or lxy:O159_16300

7. UDP-N-acetylmuramoyl-L-alanyl-D-glutamate:L-lysine ligase (rxn02010_c), EC 6.3.2.7
   ATP + L-Lysine + UDP-N-acetylmuramoyl-L-alanyl-D-glutamate -> UDP-N-acetylmuramoyl-L-alanyl-gamma-D-glutamyl-L-lysine + ADP + Phosphate + H+  (cytosol)

8. UDP-N-acetylmuramoyl-L-alanyl-D-glutamyl-L-lysine:alanyl-D-alanine (rxn03141_c), EC 6.3.2.10
   UDP-N-acetylmuramoyl-L-alanyl-gamma-D-glutamyl-L-lysine + ATP + Ala-Ala -> UDPMurAc(oyl-L-Ala-D-gamma-Glu-L-Lys-D-Ala-D-Ala) + ADP + Phosphate + H+  (cytosol)

Genes: dsf:UWK_01734, cdf:CD630_26550, halk:CUU95_12670, thu:AC731_011185, pdc:CDIF630_03270, cdf:CD630_13320, cari:FNU76_10650, pdc:CDIF630_02905, lxy:O159_16300, pdc:CDIF630_02908